One subsystem of Brevundimonas-naejangsanensis (paromita98/RECONSTRUCTION-OF-GENOME-SCALE-METABOLIC-MODEL), a genome-scale metabolic model of Brevundimonas naejangsanensis: 4 reactions and 1 gene.

reaction | equation | compartment | EC | gene rule | PMID
Ethanol:NADP+ oxidoreductase | NADP + Ethanol ⇌ H+ + NADPH + Acetaldehyde | cytosol | 1.1.1.2 | NZ_CP032707_1_615038_616054 | -
Glycerol:NADP+ oxidoreductase | NADP + Glycerol ⇌ H+ + NADPH + D-Glyceraldehyde | cytosol | 1.1.1.2 | NZ_CP032707_1_615038_616054 | -
indole-3-ethanol:NADP+ oxidoreductase | NADP + Tryptophol ⇌ H+ + NADPH + Indoleacetaldehyde | cytosol | 1.1.1.2 | NZ_CP032707_1_615038_616054 | -
6-Hydroxyhexanoate:NADP+ oxidoreductase | NADP + 6-Hydroxyhexanoate ⇌ H+ + NADPH + 6-Oxohexanoate | cytosol | 1.1.1.2 | NZ_CP032707_1_615038_616054 | -

Subsystem: erythritol biosynthesis II